One subsystem of filtered-Reactions.tbl (DriesClose/Validation-PaRMMoSaHN), a genome-scale metabolic model of an organism or community that the file does not name: 4 reactions and 2 genes.

- H2O + UDP-N-acetylglucosamine → UDP + N-Acetyl-D-mannosamine in the cytosol. UDP-N-acetyl-D-glucosamine 2-epimerase (EC 5.1.3.14), encoded by EABAIN_06810. KEGG R00414; MetaNetX MNXR105025.
- UDP-N-acetylglucosamine ⇌ UDP-N-acetyl-D-mannosamine in the cytosol. UDP-N-acetyl-D-glucosamine 2-epimerase (EC 5.1.3.14), encoded by EABAIN_06810. MetaNetX MNXR105024.
- H2O + UDP-N-acetyl-D-mannosamine → UDP + N-Acetyl-D-mannosamine in the cytosol. N-acetyl-D-mannosamine N-acetylmannosaminohydrolase (EC 5.1.3.14), encoded by EABAIN_06810. MetaNetX MNXR107680.
- UDP-N-acetylglucosamine + Undecaprenylphosphate ⇌ UMP + Undecaprenyl diphospho N-acetyl-glucosamine in the cytosol. UDP-N-acetyl-D-glucosamine:undecaprenyl-phosphate N-acetyl-D-glucosamine phosphotransferase (EC 2.7.8.33), encoded by EABAIN_09780.

Genes: EABAIN_06810, EABAIN_09780

Subsystem: poly(ribitol phosphate) wall teichoic acid biosynthesis II (S. aureus)